Phosphatidylcholine/Phosphatidylethanolamine Biosynthesis PC(18:2(9Z,12Z)/18:3(9Z,12Z,15Z)) | PE(18:2(9Z,12Z)/18:3(9Z,12Z,15Z)) (SMP0100232, PW101259)

Organism: Caenorhabditis elegans
Category: Metabolite Pathway / Metabolic

Description:
Phosphatidylcholines (PC) are a class of phospholipids that incorporate a phosphocholine headgroup into a diacylglycerol backbone. They are the most abundant phospholipid in eukaryotic cell membranes and has both structural and signalling roles. In eukaryotes, there exist two phosphatidylcholine biosynthesis pathways: the Kennedy pathway and the methylation pathway. The Kennedy pathway begins with the direct phosphorylation of free choline into phosphocholine followed by conversion into CDP-choline and subsequently phosphatidylcholine. It is the major synthesis route in animals. In the visualization, all enzymes that are dark green in colour are membrane-localized. The first reaction of the Kennedy pathway involves the cytosol-localized enzyme choline/ethanolamine kinase catalyzing the conversion of choline into phosphocholine. Second, choline-phosphate cytidylyltransferase, localized to the endoplasmic reticulum membrane, catalyzes the conversion of phosphocholine to CDP-choline. Last, choline/ethanolaminephosphotransferase catalyzes phosphatidylcholine biosynthesis from CDP-choline. It requires either magnesium or manganese ions as cofactors. A parallel Kennedy pathway forms phosphatidylethanolamine from ethanolamine. Phosphatidylethanolamines (PE) are a class of phospholipids that incorporate a phosphoric acid headgroup into a diacylglycerol backbone. They are the second most abundant phospholipid in eukaryotic cell membranes, and contrary to phosphatidylcholine, they are concentrated with phosphatidylserine in the cell membrane's inner leaflet. Phosphatidylethanolamine is also synthesized from phosphatidylserine at the mitochondrial inner membrane by phosphatidylserine decarboxylase. Phosphatidylserine, itself, is synthesized using a base-exchange reaction with phosphatidylcholine. This reaction is catalyzed by phosphatidylserine synthase which is located in the endoplasmic reticulum membrane.

Proteins:
PhosphatidylSerine SYnthase (pssy-1, Q09643); Phosphocholine CYtidylylTransferase (pcyt-2.1, X5LPX5); Putative choline-phosphate cytidylyltransferase (pcyt-1, P49583); Phosphatidylserine decarboxylase proenzyme, mitochondrial (psd-1, Q10949); Choline/EthanolaminePhosphoTransferase (cept-1, G5EC09); Putative choline kinase B3 (ckb-3, P46560)

Metabolites:
Adenosine diphosphate; Adenosine triphosphate; CDP-Choline; CDP-Ethanolamine; Carbon dioxide; Choline; Cytidine monophosphate; Cytidine triphosphate; DG(18:2(9Z,12Z)/18:3(9Z,12Z,15Z)/0:0); Ethanolamine; Hydrogen Ion; L-Serine; O-Phosphoethanolamine; PC(18:2(9Z,12Z)/18:3(9Z,12Z,15Z)); PE(18:2(9Z,12Z)/18:3(9Z,12Z,15Z)); PS(18:2(9Z,12Z)/18:3(9Z,12Z,15Z)); Phosphorylcholine; Pyrophosphate

Reactions:
1. Ethanolamine + Adenosine triphosphate => Adenosine diphosphate + Hydrogen Ion + O-Phosphoethanolamine; catalyst: Putative choline kinase B3 (ckb-3); EC 2.7.1.82
2. Cytidine triphosphate + O-Phosphoethanolamine => CDP-Ethanolamine + Pyrophosphate; catalyst: Phosphocholine CYtidylylTransferase (pcyt-2.1); EC 2.7.7.14
3. CDP-Ethanolamine + DG(18:2(9Z,12Z)/18:3(9Z,12Z,15Z)/0:0) => Cytidine monophosphate + PE(18:2(9Z,12Z)/18:3(9Z,12Z,15Z)); catalyst: Choline/EthanolaminePhosphoTransferase (cept-1)
4. Transport: PE(18:2(9Z,12Z)/18:3(9Z,12Z,15Z)) [Endoplasmic Reticulum Membrane] => PE(18:2(9Z,12Z)/18:3(9Z,12Z,15Z)) [Mitochondrial Inner Membrane]
5. Transport: PS(18:2(9Z,12Z)/18:3(9Z,12Z,15Z)) [Endoplasmic Reticulum Membrane] => PS(18:2(9Z,12Z)/18:3(9Z,12Z,15Z)) [Mitochondrial Inner Membrane]
6. PS(18:2(9Z,12Z)/18:3(9Z,12Z,15Z)) => PE(18:2(9Z,12Z)/18:3(9Z,12Z,15Z)) + Carbon dioxide; catalyst: Phosphatidylserine decarboxylase proenzyme, mitochondrial (psd-1)
7. Choline + Adenosine triphosphate => Adenosine diphosphate + Phosphorylcholine; catalyst: Putative choline kinase B3 (ckb-3)
8. Cytidine triphosphate + Phosphorylcholine => CDP-Choline + Pyrophosphate; catalyst: Putative choline-phosphate cytidylyltransferase (pcyt-1); EC 2.7.7.15
9. DG(18:2(9Z,12Z)/18:3(9Z,12Z,15Z)/0:0) + CDP-Choline => Cytidine monophosphate + Hydrogen Ion + PC(18:2(9Z,12Z)/18:3(9Z,12Z,15Z)); catalyst: Choline/EthanolaminePhosphoTransferase (cept-1)
10. PC(18:2(9Z,12Z)/18:3(9Z,12Z,15Z)) + L-Serine => PS(18:2(9Z,12Z)/18:3(9Z,12Z,15Z)) + Choline; catalyst: PhosphatidylSerine SYnthase (pssy-1); EC 2.7.8.-

References:
PMID 28978773, PMID 26121959, PMID 9851916, PMID 12758145